Tryptophan metabolism in Corynebacterium pseudotuberculosis Cp162
Subsystem of Path2Models BMID000000142446, a genome-scale metabolic model of Corynebacterium pseudotuberculosis Cp162. It holds 2 reactions and 2 genes.
The model assigns no subsystems; reactions are grouped by the KEGG pathway of their KEGG reaction, so a group may be only a fragment of its pathway. Arrows are two-way because the pipeline did not curate directions.

reaction | equation | compartment | EC | gene rule | PMID
MNXR1863_i: (S)-3-Hydroxybutanoyl-CoA hydro-lyase | H2O + crotonoyl-CoA(4-) <=> (S)-3-hydroxybutanoyl-CoA(4-) | intracellular | 4.2.1.-, 4.2.1.116, 4.2.1.17, 4.2.1.55 | Cp162_0610 | -
MNXR46091_i: R02670 | 2 H(+) + 2 hydrogen peroxide + 2 superoxide + Cinnavalininate <=> 2 3-hydroxyanthranilate + 4 dioxygen | intracellular | 1.11.1.21, 1.11.1.6 | Cp162_0178 | -

Genes: Cp162_0610, Cp162_0178